Glycerophospholipid metabolism - Burkholderia sp. CCGE1003
KEGG pathway bgf00564
Organism: Burkholderia sp. CCGE1003 (Prokaryotes > Bacteria > Betaproteobacteria > Burkholderia)
Projected from a reference pathway through KEGG orthologs, so not all of it need apply to this organism.
Class: Metabolism > Lipid metabolism

Phosphatidylethanolamine (PE) biosynthesis, PA => PS => PE (module M00093, complete in this genome)
Step 1: Phosphatidate => CDP-diacylglycerol. CTP + Phosphatidate <=> Diphosphate + CDP-diacylglycerol (R01799, EC 2.7.7.41). Catalysed by phosphatidate cytidylyltransferase: BC1003_1293.
Step 2: CDP-diacylglycerol => Phosphatidylserine. CDP-diacylglycerol + L-Serine <=> CMP + Phosphatidylserine (R01800, EC 2.7.8.8). Catalysed by CDP-diacylglycerol---serine O-phosphatidyltransferase: BC1003_2331.
Step 3: Phosphatidylserine => Phosphatidylethanolamine. Phosphatidylserine <=> Phosphatidylethanolamine + CO2 (R02055, EC 4.1.1.65). Catalysed by phosphatidylserine decarboxylase: BC1003_2332, BC1003_4054.

Further reactions
* Phosphatidylcholine => Phosphatidate. Phosphatidylcholine + H2O <=> Phosphatidate + Choline (R01310, EC 3.1.4.4). Catalysed by phospholipase D1/2: BC1003_3660.
* 1,2-Diacyl-sn-glycerol => Phosphatidate. ATP + 1,2-Diacyl-sn-glycerol <=> ADP + Phosphatidate (R02240, EC 2.7.1.107). Catalysed by diacylglycerol kinase (ATP): BC1003_2342.
* Phosphatidylcholine => Choline phosphate + 1,2-Diacyl-sn-glycerol. Phosphatidylcholine + H2O <=> 1,2-Diacyl-sn-glycerol + Choline phosphate (R01312, EC 3.1.4.3). Catalysed by phospholipase C: BC1003_1060, BC1003_5854, BC1003_5353, BC1003_4789.
* sn-Glycero-3-phosphocholine => sn-Glycerol 3-phosphate + Choline. sn-Glycero-3-phosphocholine + H2O <=> Choline + sn-Glycerol 3-phosphate (R01030, EC 3.1.4.46). Catalysed by glycerophosphoryl diester phosphodiesterase: BC1003_0247.
* sn-Glycerol 3-phosphate <=> Glycerone phosphate. sn-Glycerol 3-phosphate + NAD+ <=> Glycerone phosphate + NADH + H+ (R00842, EC 1.1.1.94). Catalysed by glycerol-3-phosphate dehydrogenase (NAD(P)+): BC1003_0272.
* 1-Acyl-sn-glycerol 3-phosphate => Phosphatidate. Phosphatidate + CoA <=> 1-Acyl-sn-glycerol 3-phosphate + Acyl-CoA (R02241, EC 2.3.1.51). Catalysed by 1-acyl-sn-glycerol-3-phosphate acyltransferase: BC1003_0407, BC1003_0744.
* sn-Glycerol 3-phosphate <=> Glycerone phosphate. sn-Glycerol 3-phosphate + NADP+ <=> Glycerone phosphate + NADPH + H+ (R00844, EC 1.1.1.94). Catalysed by glycerol-3-phosphate dehydrogenase (NAD(P)+): BC1003_0272.
* sn-Glycerol 3-phosphate <=> Glycerone phosphate. sn-Glycerol 3-phosphate + FAD <=> Glycerone phosphate + FADH2 (R00848, EC 1.1.5.3). Catalysed by glycerol-3-phosphate dehydrogenase: BC1003_2903.
* sn-Glycerol 3-phosphate => 1-Acyl-sn-glycerol 3-phosphate. Acyl phosphate + sn-Glycerol 3-phosphate <=> 1-Acyl-sn-glycerol 3-phosphate + Orthophosphate (R12241, EC 2.3.1.275). Catalysed by acyl phosphate:glycerol-3-phosphate acyltransferase: BC1003_2795.
* Phosphatidylethanolamine => Phosphatidate. Phosphatidylethanolamine + H2O <=> Ethanolamine + Phosphatidate (R02051, EC 3.1.4.4). Catalysed by phospholipase D1/2: BC1003_3660.
* Phosphatidylethanolamine => Ethanolamine phosphate + 1,2-Diacyl-sn-glycerol. Phosphatidylethanolamine + H2O <=> 1,2-Diacyl-sn-glycerol + Ethanolamine phosphate (R02052, EC 3.1.4.3). Catalysed by phospholipase C: BC1003_1060, BC1003_5854, BC1003_5353, BC1003_4789.
* Ethanolamine <=> Acetaldehyde. Ethanolamine <=> Acetaldehyde + Ammonia (R00749, EC 4.3.1.7). Catalysed by ethanolamine ammonia-lyase large subunit: BC1003_0052; ethanolamine ammonia-lyase small subunit: BC1003_0051.
* sn-Glycero-3-phosphoethanolamine => Ethanolamine + sn-Glycerol 3-phosphate. sn-Glycero-3-phosphoethanolamine + H2O <=> Ethanolamine + sn-Glycerol 3-phosphate (R01470, EC 3.1.4.46). Catalysed by glycerophosphoryl diester phosphodiesterase: BC1003_0247.
* CDP-diacylglycerol => Phosphatidate. CDP-diacylglycerol + H2O <=> CMP + Phosphatidate (R01797, EC 3.6.1.26). Catalysed by CDP-diacylglycerol pyrophosphatase: BC1003_5509.
* CDP-diacylglycerol => Phosphatidylglycerophosphate. CDP-diacylglycerol + sn-Glycerol 3-phosphate <=> CMP + Phosphatidylglycerophosphate (R01801, EC 2.7.8.5). Catalysed by CDP-diacylglycerol---glycerol-3-phosphate 3-phosphatidyltransferase: BC1003_2495.
* Phosphatidylglycerophosphate => Phosphatidylglycerol. Phosphatidylglycerophosphate + H2O <=> Phosphatidylglycerol + Orthophosphate (R02029, EC 3.1.3.27). Catalysed by phosphatidylglycerophosphatase A: BC1003_2976.
* Phosphatidylglycerol => 1,2-Diacyl-sn-glycerol + 1,2-Diacyl-sn-glycerol. Phosphatidylglycerol + H2O <=> 1,2-Diacyl-sn-glycerol + sn-Glycerol 3-phosphate (R02027, EC 3.1.4.3). Catalysed by phospholipase C: BC1003_1060, BC1003_5854, BC1003_5353, BC1003_4789.
* Phosphatidylglycerol => Cardiolipin. 2 Phosphatidylglycerol <=> Cardiolipin + Glycerol (R07390, EC 2.7.8.-). Catalysed by cardiolipin synthase A/B: BC1003_1273, BC1003_0384.
* Phosphatidylglycerol => Cardiolipin. Phosphatidylglycerol + Phosphatidylethanolamine <=> Cardiolipin + Ethanolamine (R11062, EC 2.7.8.-). Catalysed by cardiolipin synthase C: BC1003_2552.

Modules complete in this genome
* Phosphatidylethanolamine (PE) biosynthesis, PA => PS => PE (M00093)
